# Biosynthesis of cofactors - Candidatus Nanopusillus acidilobi
KEGG pathway naa01240
Organism: Candidatus Nanopusillus acidilobi (Prokaryotes > Archaea > Nanobdellota > Nanopusillus)
Derived from the reference map by orthology, which does not show that the pathway is active here.
Only part of this genome's gene assignments is listed here.
Class: Pathway map

## Adenine ribonucleotide biosynthesis, IMP => ADP,ATP (module M00049, partly present)
(1) IMP => N6-(1,2-Dicarboxyethyl)-AMP. Reaction R01135.
(2) N6-(1,2-Dicarboxyethyl)-AMP => AMP. Reaction R01083.
(3) AMP => ADP. ATP + AMP <=> 2 ADP (R00127, EC 2.7.4.3). Catalysed by adenylate kinase: Nps_02190; adenylate kinase: Nps_01150.
(4) ADP => ATP. ATP + NDP <=> ADP + Nucleoside triphosphate (R00331, EC 2.7.4.6). Catalysed by nucleoside-diphosphate kinase: Nps_01930.

## Further reactions
L-Glutamate => L-Glutamyl-tRNA(Glu). tRNA(Glu) + L-Glutamate + ATP <=> L-Glutamyl-tRNA(Glu) + Diphosphate + AMP (R05578, EC 6.1.1.17). Catalysed by glutamyl-tRNA synthetase: Nps_02855.
Adenylyl-[sulfur-carrier protein] => Thiocarboxy-[sulfur-carrier protein]. [Enzyme]-S-sulfanylcysteine + Adenylyl-[sulfur-carrier protein] + Reduced acceptor <=> AMP + Thiocarboxy-[sulfur-carrier protein] + [Enzyme]-cysteine + Acceptor (R07461, EC 2.8.1.4). Catalysed by tRNA uracil 4-sulfurtransferase: Nps_01810.
D-Mannose 1-phosphate => GDP-mannose. GTP + D-Mannose 1-phosphate <=> Diphosphate + GDP-mannose (R00885, EC 2.7.7.13). Catalysed by mannose-1-phosphate guanylyltransferase: Nps_01670.
UDP <=> UTP. ATP + UDP <=> ADP + UTP (R00156, EC 2.7.4.6). Catalysed by nucleoside-diphosphate kinase: Nps_01930.
CTP <=> CDP. ATP + CDP <=> ADP + CTP (R00570, EC 2.7.4.6). Catalysed by nucleoside-diphosphate kinase: Nps_01930.
